One subsystem of TBhypo9906 (celawson87/reverseEcology), a genome-scale metabolic model of an organism or community that the file does not name: 6 reactions and 8 genes.
The model file names no subsystems; reactions are grouped by the subsystem or pathway that their identifiers have in BiGG, VMH, KEGG or MetaCyc, so a group may be only a fragment of its pathway.

- 2-Oxoglutarate + L-Aspartate <=> L-Glutamate + Oxaloacetate in the cytosol. L-Aspartate:2-oxoglutarate aminotransferase (EC 2.6.1.1), encoded by TBhypo9906_CDS_1409 or TBhypo9906_CDS_920.
- ATP + NH3 + L-Glutamate => ADP + Phosphate + L-Glutamine + H+ in the cytosol. L-Glutamate:ammonia ligase (ADP-forming) (EC 6.3.1.2), encoded by TBhypo9906_CDS_1256.
- L-Glutamine + D-fructose-6-phosphate <=> L-Glutamate + D-Glucosamine phosphate in the cytosol. L-Glutamine:D-fructose-6-phosphate aminotransferase (hexose (EC 2.6.1.16), encoded by TBhypo9906_CDS_1487.
- 2-Oxoglutarate + GABA <=> L-Glutamate + 4-Oxobutanoate in the cytosol. 4-Aminobutanoate:2-oxoglutarate aminotransferase (EC 2.6.1.19), encoded by TBhypo9906_CDS_979.
- H2O + NADP + 4-Oxobutanoate => NADPH + Succinate + 2 H+ in the cytosol. Succinate-semialdehyde:NADP+ oxidoreductase (EC 1.2.1.16, 1.2.1.79), encoded by TBhypo9906_CDS_1075.
- H2O + NAD + 4-Oxobutanoate => NADH + Succinate + 2 H+ in the cytosol. Succinate-semialdehyde:NAD+ oxidoreductase (EC 1.2.1.16, 1.2.1.24), encoded by TBhypo9906_CDS_1216 or TBhypo9906_CDS_1075 or TBhypo9906_CDS_960.

Genes: TBhypo9906_CDS_1256, TBhypo9906_CDS_1487, TBhypo9906_CDS_1409, TBhypo9906_CDS_920, TBhypo9906_CDS_1075, TBhypo9906_CDS_979, TBhypo9906_CDS_1216, TBhypo9906_CDS_960

Subsystem: Alanine, aspartate and glutamate metabolism